Tropane, piperidine and pyridine alkaloid biosynthesis in Salmonella newport (strain SL254)
Subsystem of Path2Models BMID000000140772, a genome-scale metabolic model of Salmonella newport (strain SL254). It holds 3 reactions and 7 genes.
The model assigns no subsystems; reactions are grouped by the KEGG pathway of their KEGG reaction, so a group may be only a fragment of its pathway. Arrows are two-way because the pipeline did not curate directions.

reaction | equation | compartment | EC | gene rule | PMID
L-lysine carboxy-lyase (cadaverine-forming) | H(+) + L-lysinium(1+) <=> CO(2) + cadaverine | intracellular | 4.1.1.18 | SNSL254_A0256 or SNSL254_A2760 | -
L-Phenylalanine:2-oxoglutarate aminotransferase | 2-oxoglutarate + L-phenylalanine <=> keto-phenylpyruvate + L-glutamate | intracellular | 2.6.1.1, 2.6.1.24, 2.6.1.42, 2.6.1.5, 2.6.1.57, 2.6.1.58, 2.6.1.60, 2.6.1.7, 2.6.1.9 | SNSL254_A4592 or SNSL254_A2252 or SNSL254_A1031 or MetaCyc_GH9O_2512_MONOMER or MetaCyc_GH9O_5222_MONOMER | -
L-phenylalanine:pyruvate aminotransferase | pyruvate + L-phenylalanine <=> keto-phenylpyruvate + L-alanine zwitterion | intracellular | 2.6.1.58 | SNSL254_A1031 or SNSL254_A2252 or SNSL254_A4592 | -

Genes: SNSL254_A0256, SNSL254_A2760, SNSL254_A4592, SNSL254_A2252, SNSL254_A1031, MetaCyc_GH9O_2512_MONOMER, MetaCyc_GH9O_5222_MONOMER